AGORA2 Escherichia coli P0302293 8: genome-scale metabolic model of Escherichia coli P0302293 8 (version 2.01)
AGORA2 reconstructs the metabolism of human-associated microbes: drafts from KBase/ModelSEED refined with the DEMETER pipeline (Heinken et al. 2023, PMID 36658342).

The model has 3201 reactions, 2615 metabolites and 922 genes. Metabolites by compartment: cytosol 1505, extracellular space 555, periplasm 555.

Subsystems (reactions, genes):
- Transport, periplasmatic: 1146, 0
- Exchange/demand reaction: 577, 102
- Glycerophospholipid metabolism: 190, 28
- Drug metabolism: 185, 4
- Fatty acid synthesis: 127, 10
- Nucleotide interconversion: 77, 48
- Reactions with no subsystem: 38, 13
- Cell wall biosynthesis: 36, 23
- Arginine and proline metabolism: 35, 29
- Glycolysis/gluconeogenesis: 33, 42
- Lipopolysaccharide biosynthesis: 30, 21
- Valine, leucine, and isoleucine metabolism: 29, 28
- Ubiquinone and other terpenoid-quinone biosynthesis: 28, 17
- Phenylalanine metabolism: 27, 28
- Pentose phosphate pathway: 27, 22
- Citric acid cycle: 25, 33
- Pyruvate metabolism: 24, 36
- Folate metabolism: 24, 19
- Pyrimidine synthesis: 23, 17
- Glycine, serine, alanine, and threonine metabolism: 21, 26
- Methionine and cysteine metabolism: 20, 22
- Vitamin B12 metabolism: 20, 11
- Starch and sucrose metabolism: 20, 15
- Peptide metabolism: 18, 8
- NAD metabolism: 18, 16
- Fructose and mannose metabolism: 18, 17
- Biotin metabolism: 17, 9
- Glyoxylate and dicarboxylate metabolism: 17, 25
- Tyrosine metabolism: 16, 16
- Pentose and glucuronate interconversions: 16, 15
- Terpenoid backbone biosynthesis: 16, 9
- Lysine metabolism: 15, 11
- Purine catabolism: 15, 16
- Aminosugar metabolism: 14, 13
- Thiamine metabolism: 14, 14
- Vitamin B2 metabolism: 14, 13
- Vitamin B6 metabolism: 13, 13
- Purine synthesis: 13, 12
- CoA synthesis: 12, 11
- Histidine metabolism: 12, 9
- Pyrimidine catabolism: 12, 7
- Propanoate metabolism: 11, 14
- Glutamate metabolism: 11, 24
- Tryptophan metabolism: 11, 12
- Galactose metabolism: 11, 11
- Fatty acid oxidation: 10, 7
- Alanine and aspartate metabolism: 10, 13
- Butanoate metabolism: 9, 8
- Heme synthesis: 9, 8
- Glutathione metabolism: 8, 13
- Sulfur metabolism: 8, 10
- Urea cycle: 7, 10
- Ascorbate and aldarate metabolism: 6, 4
- Nitrogen metabolism: 6, 3
- Unassigned: 5, 3
- Nucleotide salvage pathway: 4, 4
- Others: 4, 4
- Cholesterol metabolism: 4, 3
- Bile acid metabolism: 3, 0
- Tetrahydrobiopterin metabolism: 3, 2
- Plant polysaccharide degradation: 3, 1
- Inositol phosphate metabolism: 3, 1
- ROS detoxification: 3, 6
- Aminobenzoate degradation: 2, 2
- Beta-alanine metabolism: 2, 2
- Biosynthesis of siderophore group nonribosomal peptides: 2, 2
- Nucleotide sugar metabolism: 2, 6
- tRNA Charging: 2, 2
- Carbon fixation pathways in prokaryotes: 1, 2
- Benzoate degradation: 1, 0
- Transport, extracellular: 1, 0
- Heparan sulfate degradation: 1, 2
- Miscellaneous: 1, 2
- Squalene and cholesterol synthesis: 1, 1
- Oxidative phosphorylation: 1, 1
- Lipoate metabolism: 1, 2
- Selenoamino acid metabolism: 1, 1
- Naphthalene degradation: 1, 1